TCA cycle II (plants and fungi) in an organism or community that the file does not name
Subsystem of filtered-Reactions.tbl (DriesClose/Validation-PaRMMoSaHN), a genome-scale metabolic model of an organism or community that the file does not name. It holds 8 reactions and 4 genes.

reaction | equation | compartment | EC | gene rule | PMID
(S)-malate hydro-lyase (fumarate-forming) | L-Malate <=> H2O + Fumarate | cytosol | 4.2.1.2 | EGBHEG_02865 or EGBHEG_15415 or EGBHEG_15620 | -
citrate hydroxymutase | Citrate <=> Isocitrate | cytosol | 4.2.1.3, 4.2.1.4 | EGBHEG_22805 | -
isocitrate hydro-lyase (cis-aconitate-forming) | Isocitrate <=> H2O + cis-Aconitate | cytosol | 4.2.1.3, 4.2.1.4 | EGBHEG_22805 | -
citrate hydro-lyase (cis-aconitate-forming) | Citrate <=> H2O + cis-Aconitate | cytosol | 4.2.1.3, 4.2.1.4 | EGBHEG_22805 | -
isocitrate hydro-lyase (cis-aconitate-forming) | D-threo-Isocitric acid <=> H2O + cis-Aconitate | cytosol | 4.2.1.3, 4.2.1.4 | EGBHEG_22805 | -
isocitrate hydro-lyase (cis-aconitate-forming) | D-erythro-Isocitric acid <=> H2O + cis-Aconitate | cytosol | 4.2.1.3, 4.2.1.4 | EGBHEG_22805 | -
citrate hydroxymutase | Citrate <=> D-threo-Isocitric acid | cytosol | 4.2.1.3, 4.2.1.4 | EGBHEG_22805 | -
citrate hydroxymutase | Citrate <=> D-erythro-Isocitric acid | cytosol | 4.2.1.3, 4.2.1.4 | EGBHEG_22805 | -